One subsystem of Model Exported from COBRA Toolbox (duartetorreserick/Genome-scale_metabolic_reconstruction), a genome-scale metabolic model of an organism or community that the file does not name: 17 reactions and 27 genes.
The model file names no subsystems; reactions are grouped by the subsystem or pathway that their identifiers have in BiGG, VMH, KEGG or MetaCyc, so a group may be only a fragment of its pathway.

1. 5'-Phosphoribosylformylglycinamide:L-glutamine amido-ligase, EC 6.3.5.3
   H2O + ATP + N2-formyl-N1-(5-phospho-beta-D-ribosyl)glycinamide + L-glutamine => H+ + 2-(formamido)-N1-(5-phospho-beta-D-ribosyl)acetamidine + ADP + phosphate + L-glutamate  (cytosol)
   Genes: G_PHVUL.009G004700 or G_PHVUL.001G234500

2. 2-(Formamido)-N1-(5-phosphoribosyl)acetamidine cyclo-ligase, EC 6.3.3.1
   2-(formamido)-N1-(5-phospho-beta-D-ribosyl)acetamidine + ATP => H+ + 5-amino-1-(5-phospho-beta-D-ribosyl)imidazole + ADP + phosphate  (cytosol)
   Genes: G_PHVUL.002G273500

3. ATP:AMP phosphotransferase, EC 2.7.4.3
   ATP + AMP <=> 2 ADP  (cytosol)
   Genes: G_PHVUL.003G209400 or G_PHVUL.009G208900 or G_PHVUL.011G003000 or G_PHVUL.004G086200 or G_PHVUL.007G162600 or G_PHVUL.001G095650 or G_PHVUL.001G173800

4. ATP:nucleoside-diphosphate phosphatransferase, EC 2.7.4.6
   ATP + dADP => ADP + dATP  (cytosol)
   Genes: G_PHVUL.002G297900 or G_PHVUL.003G208500 or G_PHVUL.010G128100 or G_PHVUL.010G045400

5. 1-(5-Phosphoribosyl)-5-amino-4-carboxyimidazole:L-aspartate ligase, EC 6.3.2.6
   ATP + L-aspartate + 5-amino-1-(5-phospho-D-ribosyl)imidazole-4-carboxylate => H+ + ADP + phosphate + 5'-phosphoribosyl-4-(N-succinocarboxamide)-5-aminoimidazole  (cytosol)
   Genes: G_PHVUL.008G178500

6. 1-(5'-Phosphoribosyl)-5-amino-4-(N-succinocarboxamide)-imidazole, EC 4.3.2.2
   5'-phosphoribosyl-4-(N-succinocarboxamide)-5-aminoimidazole => 5-amino-1-(5-phospho-D-ribosyl)imidazole-4-carboxamide + fumarate  (cytosol)
   Genes: G_PHVUL.008G226900

7. 10-Formyltetrahydrofolate:5'-phosphoribosyl-5-amino-4-, EC 2.1.2.3
   an N10-formyltetrahydrofolate + 5-amino-1-(5-phospho-D-ribosyl)imidazole-4-carboxamide => a tetrahydrofolate + 5-formamido-1-(5-phospho-D-ribosyl)-imidazole-4-carboxamide  (cytosol)
   Genes: G_PHVUL.005G018700

8. IMP 1,2-hydrolase (decyclizing), EC 3.5.4.10
   5-formamido-1-(5-phospho-D-ribosyl)-imidazole-4-carboxamide => H2O + IMP  (cytosol)
   Genes: G_PHVUL.005G018700

9. IMP:NAD+ oxidoreductase, EC 1.1.1.205
   H2O + NAD+ + IMP <=> H+ + NADH + XMP  (cytosol)
   Genes: G_PHVUL.005G048700

10. Xanthosine-5'-phosphate:L-glutamine amido-ligase (AMP-forming), EC 6.3.5.2
   H2O + ATP + L-glutamine + XMP => 2 H+ + L-glutamate + AMP + diphosphate + GMP  (cytosol)
   Genes: G_PHVUL.002G290100

11. ATP:(d)GMP phosphotransferase, EC 2.7.4.8
   ATP + GMP <=> ADP + GDP  (cytosol)
   Genes: G_PHVUL.007G253800 or G_PHVUL.001G135600 or G_PHVUL.006G155400

12. IMP:L-aspartate ligase (GDP-forming), EC 6.3.4.4
   GTP + L-aspartate + IMP => 2 H+ + phosphate + GDP + adenylo-succinate  (cytosol)
   Genes: G_PHVUL.001G136400

13. N6-(1,2-Dicarboxyethyl)AMP AMP-lyase, EC 4.3.2.2
   adenylo-succinate => AMP + fumarate  (cytosol)
   Genes: G_PHVUL.008G226900

14. GDPREDUCT-RXN, EC 1.17.4.1
   GDP + a reduced thioredoxin => H2O + dGDP + an oxidized thioredoxin  (cytosol)

15. 5-Phosphoribosylamine:pyrophosphate phosphoribosyltransferase, EC 2.4.2.14
   H2O + L-glutamine + 5-phospho-alpha-D-ribose 1-diphosphate => L-glutamate + diphosphate + 5-phospho-beta-D-ribosylamine  (cytosol)
   Genes: G_PHVUL.009G002200 or G_PHVUL.011G103800 or G_PHVUL.011G170200

16. 5-Phospho-D-ribosylamine:glycine ligase (ADP-forming), EC 6.3.4.13
   ATP + glycine + 5-phospho-beta-D-ribosylamine => H+ + ADP + phosphate + N1-(5-phospho-beta-D-ribosyl)glycinamide  (cytosol)
   Genes: G_PHVUL.007G182100

17. ATP:nucleoside-diphosphate phosphatransferase, EC 2.7.4.6
   ATP + GDP => ADP + GTP  (cytosol)

Subsystem: superpathway of purine nucleotides de novo biosynthesis II